Pathway: Fatty acid metabolism - Paenarthrobacter aurescens
KEGG pathway aau01212
Organism: Paenarthrobacter aurescens (Prokaryotes > Bacteria > Actinomycetota > Paenarthrobacter)
Derived from the reference map by orthology, which does not show that the pathway is active here.
Class: Pathway map

beta-Oxidation (module M00087, partly present)
1. Palmitoyl-CoA => trans-Hexadec-2-enoyl-CoA. Palmitoyl-CoA + FAD <=> trans-Hexadec-2-enoyl-CoA + FADH2 (R01279, EC 1.3.3.6). Catalysed by acyl-CoA oxidase: AAur_2138.
2. trans-Hexadec-2-enoyl-CoA <=> (S)-3-Hydroxyhexadecanoyl-CoA. (S)-3-Hydroxyhexadecanoyl-CoA <=> trans-Hexadec-2-enoyl-CoA + H2O (R04738, EC 4.2.1.17). Catalysed by enoyl-CoA hydratase: AAur_0500, AAur_0502.
3. (S)-3-Hydroxyhexadecanoyl-CoA <=> 3-Oxopalmitoyl-CoA. Reaction R04737. No gene is listed for this step.
4. 3-Oxopalmitoyl-CoA <=> Tetradecanoyl-CoA + Acetyl-CoA. Tetradecanoyl-CoA + Acetyl-CoA <=> CoA + 3-Oxopalmitoyl-CoA (R03991, EC 2.3.1.16). Catalysed by acetyl-CoA acyltransferase: AAur_1796.
5. Tetradecanoyl-CoA => trans-Tetradec-2-enoyl-CoA. Tetradecanoyl-CoA + FAD <=> trans-Tetradec-2-enoyl-CoA + FADH2 (R03990, EC 1.3.3.6). Catalysed by acyl-CoA oxidase: AAur_2138.
6. trans-Tetradec-2-enoyl-CoA <=> (S)-3-Hydroxytetradecanoyl-CoA. (S)-3-Hydroxytetradecanoyl-CoA <=> trans-Tetradec-2-enoyl-CoA + H2O (R04740, EC 4.2.1.17). Catalysed by enoyl-CoA hydratase: AAur_0500, AAur_0502.
7. (S)-3-Hydroxytetradecanoyl-CoA <=> 3-Oxotetradecanoyl-CoA. Reaction R04739. No gene is listed for this step.
8. 3-Oxotetradecanoyl-CoA <=> Lauroyl-CoA + Acetyl-CoA. Lauroyl-CoA + Acetyl-CoA <=> CoA + 3-Oxotetradecanoyl-CoA (R03858, EC 2.3.1.16). Catalysed by acetyl-CoA acyltransferase: AAur_1796.
9. Lauroyl-CoA => 2-trans-Dodecenoyl-CoA. Lauroyl-CoA + FAD <=> 2-trans-Dodecenoyl-CoA + FADH2 (R03857, EC 1.3.3.6). Catalysed by acyl-CoA oxidase: AAur_2138.
10. 2-trans-Dodecenoyl-CoA <=> (S)-3-Hydroxydodecanoyl-CoA. (S)-3-Hydroxydodecanoyl-CoA <=> 2-trans-Dodecenoyl-CoA + H2O (R04170, EC 4.2.1.17). Catalysed by enoyl-CoA hydratase: AAur_0500, AAur_0502.
11. (S)-3-Hydroxydodecanoyl-CoA <=> 3-Oxododecanoyl-CoA. Reaction R04741. No gene is listed for this step.
12. 3-Oxododecanoyl-CoA <=> Decanoyl-CoA + Acetyl-CoA. Decanoyl-CoA + Acetyl-CoA <=> CoA + 3-Oxododecanoyl-CoA (R04742, EC 2.3.1.16). Catalysed by acetyl-CoA acyltransferase: AAur_1796.
13. Decanoyl-CoA => trans-Dec-2-enoyl-CoA. Decanoyl-CoA + FAD <=> trans-Dec-2-enoyl-CoA + FADH2 (R04754, EC 1.3.3.6). Catalysed by acyl-CoA oxidase: AAur_2138.
14. trans-Dec-2-enoyl-CoA <=> (S)-Hydroxydecanoyl-CoA. (S)-Hydroxydecanoyl-CoA <=> trans-Dec-2-enoyl-CoA + H2O (R04744, EC 4.2.1.17). Catalysed by enoyl-CoA hydratase: AAur_0500, AAur_0502.
15. (S)-Hydroxydecanoyl-CoA <=> 3-Oxodecanoyl-CoA. Reaction R04743. No gene is listed for this step.
16. 3-Oxodecanoyl-CoA <=> Octanoyl-CoA + Acetyl-CoA. Octanoyl-CoA + Acetyl-CoA <=> CoA + 3-Oxodecanoyl-CoA (R03778, EC 2.3.1.16). Catalysed by acetyl-CoA acyltransferase: AAur_1796.
17. Octanoyl-CoA => trans-Oct-2-enoyl-CoA. Octanoyl-CoA + FAD <=> trans-Oct-2-enoyl-CoA + FADH2 (R03777, EC 1.3.3.6). Catalysed by acyl-CoA oxidase: AAur_2138.
18. trans-Oct-2-enoyl-CoA <=> (S)-3-Hydroxyoctanoyl-CoA. (S)-3-Hydroxyoctanoyl-CoA <=> trans-Oct-2-enoyl-CoA + H2O (R04746, EC 4.2.1.17). Catalysed by enoyl-CoA hydratase: AAur_0500, AAur_0502.
19. (S)-3-Hydroxyoctanoyl-CoA <=> 3-Oxooctanoyl-CoA. Reaction R04745. No gene is listed for this step.
20. 3-Oxooctanoyl-CoA <=> Hexanoyl-CoA + Acetyl-CoA. Hexanoyl-CoA + Acetyl-CoA <=> CoA + 3-Oxooctanoyl-CoA (R04747, EC 2.3.1.16). Catalysed by acetyl-CoA acyltransferase: AAur_1796.
21. Hexanoyl-CoA => trans-Hex-2-enoyl-CoA. Hexanoyl-CoA + FAD <=> trans-Hex-2-enoyl-CoA + FADH2 (R04751, EC 1.3.3.6). Catalysed by acyl-CoA oxidase: AAur_2138.
22. trans-Hex-2-enoyl-CoA <=> (S)-Hydroxyhexanoyl-CoA. (S)-Hydroxyhexanoyl-CoA <=> trans-Hex-2-enoyl-CoA + H2O (R04749, EC 4.2.1.17). Catalysed by enoyl-CoA hydratase: AAur_0500, AAur_0502.
23. (S)-Hydroxyhexanoyl-CoA <=> 3-Oxohexanoyl-CoA. Reaction R04748. No gene is listed for this step.
24. 3-Oxohexanoyl-CoA <=> Butanoyl-CoA + Acetyl-CoA. Acetyl-CoA + Butanoyl-CoA <=> CoA + 3-Oxohexanoyl-CoA (R01177, EC 2.3.1.16, 2.3.1.9). Catalysed by acetyl-CoA C-acetyltransferase: AAur_0470, AAur_1278, AAur_2112, AAur_2140, AAur_2958; acetyl-CoA acyltransferase: AAur_1796.
25. Butanoyl-CoA <=> Crotonoyl-CoA. Butanoyl-CoA + FAD <=> FADH2 + Crotonoyl-CoA (R01175, EC 1.3.3.6). Catalysed by acyl-CoA oxidase: AAur_2138.
26. Crotonoyl-CoA <=> (S)-3-Hydroxybutanoyl-CoA. (S)-3-Hydroxybutanoyl-CoA <=> Crotonoyl-CoA + H2O (R03026, EC 4.2.1.17). Catalysed by enoyl-CoA hydratase: AAur_0500, AAur_0502.
27. (S)-3-Hydroxybutanoyl-CoA <=> Acetoacetyl-CoA. Reaction R01975. No gene is listed for this step.
28. Acetoacetyl-CoA <=> Acetyl-CoA. 2 Acetyl-CoA <=> CoA + Acetoacetyl-CoA (R00238, EC 2.3.1.16, 2.3.1.9). Catalysed by acetyl-CoA C-acetyltransferase: AAur_0470, AAur_1278, AAur_2112, AAur_2140, AAur_2958; acetyl-CoA acyltransferase: AAur_1796.

Fatty acid biosynthesis, initiation (module M00082, partly present)
1. Acetyl-CoA => Malonyl-CoA. ATP + Acetyl-CoA + HCO3- <=> ADP + Orthophosphate + Malonyl-CoA (R00742, EC 6.4.1.2). Catalysed by acetyl-CoA/propionyl-CoA/long-chain acyl-CoA carboxylase, biotin carboxylase, biotin carboxyl carrier protein: AAur_0054, accA (AAur_1410).
2. Malonyl-CoA => Malonyl-[acyl-carrier protein]. Malonyl-CoA + Acyl-carrier protein <=> CoA + Malonyl-[acyl-carrier protein] (R01626, EC 2.3.1.39). Catalysed by [acyl-carrier-protein] S-malonyltransferase: AAur_2330, AAur_2435.
3. From the substrate of step 1: Acetyl-CoA => Acetyl-[acyl-carrier protein]. Reaction R01624. No gene is listed for this step.
4. Acetyl-[acyl-carrier protein] + Malonyl-[acyl-carrier protein] => Acetoacetyl-[acp]. Acetyl-[acyl-carrier protein] + Malonyl-[acyl-carrier protein] <=> Acetoacetyl-[acp] + CO2 + Acyl-carrier protein (R04355, EC 2.3.1.179). Catalysed by 3-oxoacyl-[acyl-carrier-protein] synthase II: AAur_2438.
- Alternative to steps 3-4: Acetyl-CoA + Malonyl-[acyl-carrier protein] => Acetoacetyl-[acp]. Acetyl-CoA + Malonyl-[acyl-carrier protein] <=> Acetoacetyl-[acp] + CoA + CO2 (R10707, EC 2.3.1.180). Catalysed by 3-oxoacyl-[acyl-carrier-protein] synthase III: fabH (AAur_2436), AAur_3373.

Further reactions
- Acetoacetyl-[acp] => (3R)-3-Hydroxybutanoyl-[acyl-carrier protein]. (3R)-3-Hydroxybutanoyl-[acyl-carrier protein] + NADP+ <=> Acetoacetyl-[acp] + NADPH + H+ (R04533, EC 1.1.1.100). Catalysed by 3-oxoacyl-[acyl-carrier protein] reductase: AAur_0961, AAur_1076, fabG (AAur_2120), AAur_2141, AAur_2331.
- (3R)-3-Hydroxybutanoyl-[acyl-carrier protein] => But-2-enoyl-[acyl-carrier protein]. (3R)-3-Hydroxybutanoyl-[acyl-carrier protein] <=> But-2-enoyl-[acyl-carrier protein] + H2O (R04428, EC 4.2.1.59). Catalysed by 3-hydroxyacyl-[acyl-carrier-protein] dehydratase: fabZ (AAur_2333).
- Butyryl-[acp] + Malonyl-[acyl-carrier protein] => 3-Oxohexanoyl-[acp]. Butyryl-[acp] + Malonyl-[acyl-carrier protein] <=> 3-Oxohexanoyl-[acp] + CO2 + Acyl-carrier protein (R04952, EC 2.3.1.179). Catalysed by 3-oxoacyl-[acyl-carrier-protein] synthase II: AAur_2438.
- 3-Oxohexanoyl-[acp] => (3R)-3-Hydroxyhexanoyl-[acyl-carrier protein]. (3R)-3-Hydroxyhexanoyl-[acyl-carrier protein] + NADP+ <=> 3-Oxohexanoyl-[acp] + NADPH + H+ (R04953, EC 1.1.1.100). Catalysed by 3-oxoacyl-[acyl-carrier protein] reductase: AAur_0961, AAur_1076, fabG, AAur_2141, AAur_2331.
- (3R)-3-Hydroxyhexanoyl-[acyl-carrier protein] => trans-Hex-2-enoyl-[acp]. (3R)-3-Hydroxyhexanoyl-[acyl-carrier protein] <=> trans-Hex-2-enoyl-[acp] + H2O (R04954, EC 4.2.1.59). Catalysed by 3-hydroxyacyl-[acyl-carrier-protein] dehydratase: fabZ.
- Hexanoyl-[acp] + Malonyl-[acyl-carrier protein] => 3-Oxooctanoyl-[acp]. Hexanoyl-[acp] + Malonyl-[acyl-carrier protein] <=> 3-Oxooctanoyl-[acp] + CO2 + Acyl-carrier protein (R04957, EC 2.3.1.179). Catalysed by 3-oxoacyl-[acyl-carrier-protein] synthase II: AAur_2438.
- 3-Oxooctanoyl-[acp] => (3R)-3-Hydroxyoctanoyl-[acyl-carrier protein]. (3R)-3-Hydroxyoctanoyl-[acyl-carrier protein] + NADP+ <=> 3-Oxooctanoyl-[acp] + NADPH + H+ (R04536, EC 1.1.1.100). Catalysed by 3-oxoacyl-[acyl-carrier protein] reductase: AAur_0961, AAur_1076, fabG, AAur_2141, AAur_2331.
- (3R)-3-Hydroxyoctanoyl-[acyl-carrier protein] => trans-Oct-2-enoyl-[acp]. (3R)-3-Hydroxyoctanoyl-[acyl-carrier protein] <=> trans-Oct-2-enoyl-[acp] + H2O (R04537, EC 4.2.1.59). Catalysed by 3-hydroxyacyl-[acyl-carrier-protein] dehydratase: fabZ.
- Octanoyl-[acp] + Malonyl-[acyl-carrier protein] => 3-Oxodecanoyl-[acp]. Octanoyl-[acp] + Malonyl-[acyl-carrier protein] <=> 3-Oxodecanoyl-[acp] + CO2 + Acyl-carrier protein (R04960, EC 2.3.1.179). Catalysed by 3-oxoacyl-[acyl-carrier-protein] synthase II: AAur_2438.
- 3-Oxodecanoyl-[acp] => (3R)-3-Hydroxydecanoyl-[acyl-carrier protein]. (3R)-3-Hydroxydecanoyl-[acyl-carrier protein] + NADP+ <=> 3-Oxodecanoyl-[acp] + NADPH (R04534, EC 1.1.1.100). Catalysed by 3-oxoacyl-[acyl-carrier protein] reductase: AAur_0961, AAur_1076, fabG, AAur_2141, AAur_2331.
- (3R)-3-Hydroxydecanoyl-[acyl-carrier protein] => trans-Dec-2-enoyl-[acp]. (3R)-3-Hydroxydecanoyl-[acyl-carrier protein] <=> trans-Dec-2-enoyl-[acp] + H2O (R04535, EC 4.2.1.59). Catalysed by 3-hydroxyacyl-[acyl-carrier-protein] dehydratase: fabZ.
- Decanoyl-[acp] + Malonyl-[acyl-carrier protein] => 3-Oxododecanoyl-[acp]. Decanoyl-[acp] + Malonyl-[acyl-carrier protein] <=> 3-Oxododecanoyl-[acp] + CO2 + Acyl-carrier protein (R04963, EC 2.3.1.179). Catalysed by 3-oxoacyl-[acyl-carrier-protein] synthase II: AAur_2438.
- 3-Oxododecanoyl-[acp] => (3R)-3-Hydroxydodecanoyl-[acyl-carrier protein]. (3R)-3-Hydroxydodecanoyl-[acyl-carrier protein] + NADP+ <=> 3-Oxododecanoyl-[acp] + NADPH + H+ (R04964, EC 1.1.1.100). Catalysed by 3-oxoacyl-[acyl-carrier protein] reductase: AAur_0961, AAur_1076, fabG, AAur_2141, AAur_2331.
- (3R)-3-Hydroxydodecanoyl-[acyl-carrier protein] => trans-Dodec-2-enoyl-[acp]. (3R)-3-Hydroxydodecanoyl-[acyl-carrier protein] <=> trans-Dodec-2-enoyl-[acp] + H2O (R04965, EC 4.2.1.59). Catalysed by 3-hydroxyacyl-[acyl-carrier-protein] dehydratase: fabZ.
- Dodecanoyl-[acyl-carrier protein] + Malonyl-[acyl-carrier protein] => 3-Oxotetradecanoyl-[acp]. Dodecanoyl-[acyl-carrier protein] + Malonyl-[acyl-carrier protein] <=> 3-Oxotetradecanoyl-[acp] + CO2 + Acyl-carrier protein (R04726, EC 2.3.1.179). Catalysed by 3-oxoacyl-[acyl-carrier-protein] synthase II: AAur_2438.
- 3-Oxotetradecanoyl-[acp] => (3R)-3-Hydroxytetradecanoyl-[acyl-carrier protein]. (3R)-3-Hydroxytetradecanoyl-[acyl-carrier protein] + NADP+ <=> 3-Oxotetradecanoyl-[acp] + NADPH + H+ (R04566, EC 1.1.1.100). Catalysed by 3-oxoacyl-[acyl-carrier protein] reductase: AAur_0961, AAur_1076, fabG, AAur_2141, AAur_2331.
- (3R)-3-Hydroxytetradecanoyl-[acyl-carrier protein] => trans-Tetradec-2-enoyl-[acp]. (3R)-3-Hydroxytetradecanoyl-[acyl-carrier protein] <=> trans-Tetradec-2-enoyl-[acp] + H2O (R04568, EC 4.2.1.59). Catalysed by 3-hydroxyacyl-[acyl-carrier-protein] dehydratase: fabZ.
- Tetradecanoyl-[acp] + Malonyl-[acyl-carrier protein] => 3-Oxohexadecanoyl-[acp]. Tetradecanoyl-[acp] + Malonyl-[acyl-carrier protein] <=> 3-Oxohexadecanoyl-[acp] + CO2 + Acyl-carrier protein (R04968, EC 2.3.1.179). Catalysed by 3-oxoacyl-[acyl-carrier-protein] synthase II: AAur_2438.
- 3-Oxohexadecanoyl-[acp] => (3R)-3-Hydroxypalmitoyl-[acyl-carrier protein]. (3R)-3-Hydroxypalmitoyl-[acyl-carrier protein] + NADP+ <=> 3-Oxohexadecanoyl-[acp] + NADPH + H+ (R04543, EC 1.1.1.100). Catalysed by 3-oxoacyl-[acyl-carrier protein] reductase: AAur_0961, AAur_1076, fabG, AAur_2141, AAur_2331.
- (3R)-3-Hydroxypalmitoyl-[acyl-carrier protein] => trans-Hexadec-2-enoyl-[acp]. (3R)-3-Hydroxypalmitoyl-[acyl-carrier protein] <=> trans-Hexadec-2-enoyl-[acp] + H2O (R04544, EC 4.2.1.59). Catalysed by 3-hydroxyacyl-[acyl-carrier-protein] dehydratase: fabZ.
- (6Z,9Z,12Z,15Z,18Z,21Z)-Tetracosahexaenoyl-CoA => (2E,6Z,9Z,12Z,15Z,18Z,21Z)-Tetracosaheptaenoyl-CoA. (6Z,9Z,12Z,15Z,18Z,21Z)-Tetracosahexaenoyl-CoA + Oxygen <=> (2E,6Z,9Z,12Z,15Z,18Z,21Z)-Tetracosaheptaenoyl-CoA + Hydrogen peroxide (R07934, EC 1.3.3.6). Catalysed by acyl-CoA oxidase: AAur_2138.
- (6Z,9Z,12Z,15Z,18Z)-Tetracosapentaenoyl-CoA => (2E,6Z,9Z,12Z,15Z,18Z)-Tetracosahexaenoyl-CoA. (6Z,9Z,12Z,15Z,18Z)-Tetracosapentaenoyl-CoA + Oxygen <=> (2E,6Z,9Z,12Z,15Z,18Z)-Tetracosahexaenoyl-CoA + Hydrogen peroxide (R07950, EC 1.3.3.6). Catalysed by acyl-CoA oxidase: AAur_2138.
- Hexadecanoic acid => Palmitoyl-CoA. ATP + Hexadecanoic acid + CoA <=> AMP + Palmitoyl-CoA + Diphosphate (R01280, EC 6.2.1.3). Catalysed by long-chain-fatty-acid---CoA ligase: AAur_1328, AAur_1687.
- Hexadecanoyl-[acp] => 3-Oxostearoyl-[acp]. Hexadecanoyl-[acp] + Malonyl-[acyl-carrier protein] <=> 3-Oxostearoyl-[acp] + Acyl-carrier protein + CO2 (R07762, EC 2.3.1.179). Catalysed by 3-oxoacyl-[acyl-carrier-protein] synthase II: AAur_2438.
- 3-Oxostearoyl-[acp] => (3R)-3-Hydroxyoctadecanoyl-[acyl-carrier protein]. 3-Oxostearoyl-[acp] + NADPH + H+ <=> (3R)-3-Hydroxyoctadecanoyl-[acyl-carrier protein] + NADP+ (R07763, EC 1.1.1.100). Catalysed by 3-oxoacyl-[acyl-carrier protein] reductase: AAur_0961, AAur_1076, fabG, AAur_2141, AAur_2331.
- (3R)-3-Hydroxyoctadecanoyl-[acyl-carrier protein] => (2E)-Octadecenoyl-[acp]. (3R)-3-Hydroxyoctadecanoyl-[acyl-carrier protein] <=> (2E)-Octadecenoyl-[acp] + H2O (R07764, EC 2.3.1.-, 4.2.1.-). Catalysed by 3-hydroxyacyl-[acyl-carrier-protein] dehydratase: fabZ.
- Links Stearoyl-CoA and Oleoyl-CoA. Stearoyl-CoA + NADPH + H+ + Oxygen <=> Oleoyl-CoA + NADP+ + 2 H2O (R12048, EC 1.14.19.-). Catalysed by NADPH-dependent stearoyl-CoA 9-desaturase: AAur_3180; stearoyl-CoA 9-desaturase NADPH oxidoreductase: AAur_3181.

Modules complete in this genome
- beta-Oxidation, acyl-CoA synthesis (M00086)
